# Metabolic pathways - Miniopterus natalensis (Natal long-fingered bat) (part 14 of 14)
KEGG pathway mna01100
Organism: Miniopterus natalensis (Natal long-fingered bat) (Eukaryotes > Animals > Mammals > Chiroptera)
The steps and any description are KEGG's general ones. This genome's genes are matched to them by orthology.

## Further reactions
11H-14,15-EETA <=> 11,14,15-THETA. 11H-14,15-EETA + H2O <=> 11,14,15-THETA (R07045, EC 1.14.14.1). Catalysed by cytochrome P450 family 2 subfamily J: CYP2J2.
19(S)-HETE <=> Arachidonate. Arachidonate + [Reduced NADPH---hemoprotein reductase] + Oxygen <=> 19(S)-HETE + [Oxidized NADPH---hemoprotein reductase] + H2O (R07046, EC 1.14.14.1, 1.14.14.80). Catalysed by cytochrome P450 family 2 subfamily J: CYP2J2; long-chain fatty acid omega-monooxygenase: CYP2U1.
9(10)-EpOME <=> Linoleate. Linoleate + Oxygen + NADPH + H+ <=> 9(10)-EpOME + NADP+ + H2O (R07055, EC 1.14.14.1). Catalysed by cytochrome P450 family 1 subfamily A2: 107535217; cytochrome P450 family 2 subfamily C: 107542552, 107542558, 107543271; cytochrome P450 family 2 subfamily J: CYP2J2; cytochrome P450 family 3 subfamily A: 107540865, 107540873.
12(13)-EpOME <=> Linoleate. Linoleate + Oxygen + NADPH + H+ <=> 12(13)-EpOME + NADP+ + H2O (R07056, EC 1.14.14.1). Catalysed by cytochrome P450 family 1 subfamily A2: 107535217; cytochrome P450 family 2 subfamily C: 107542552, 107542558, 107543271; cytochrome P450 family 2 subfamily J: CYP2J2; cytochrome P450 family 3 subfamily A: 107540865, 107540873.
1-(1-Alkenyl)-sn-glycero-3-phosphoethanolamine <=> O-1-Alk-1-enyl-2-acyl-sn-glycero-3-phosphoethanolamine. O-1-Alk-1-enyl-2-acyl-sn-glycero-3-phosphoethanolamine + H2O <=> 1-(1-Alkenyl)-sn-glycero-3-phosphoethanolamine + Carboxylate (R07379, EC 3.1.1.4). Catalysed by secretory phospholipase A2: PLA2G10, PLA2G3, PLA2G1B, PLA2G12A, PLA2G2A, PLA2G2E, PLA2G2C, PLA2G2F, PLA2G5, PLA2G2D, PLA2G12B; phospholipase B1, membrane-associated: PLB1; cytosolic phospholipase A2: PLA2G4D, PLA2G4F, PLA2G4E, JMJD7, PLA2G4A; calcium-independent phospholipase A2: PLA2G6; HRAS-like suppressor 3: 107539779, 107539806.
1-(1-Alkenyl)-sn-glycero-3-phosphoethanolamine <=> 1-(1-Alkenyl)-sn-glycerol. 1-(1-Alkenyl)-sn-glycero-3-phosphoethanolamine + H2O <=> 1-(1-Alkenyl)-sn-glycerol + Ethanolamine phosphate (R07380, EC 3.1.4.-). Catalysed by ectonucleotide pyrophosphatase/phosphodiesterase family member 6: ENPP6 (107535758).
1-(1-Alkenyl)-sn-glycero-3-phosphoethanolamine <=> 1-(1-Alkenyl)-sn-glycero-3-phosphate. 1-(1-Alkenyl)-sn-glycero-3-phosphoethanolamine + H2O <=> 1-(1-Alkenyl)-sn-glycero-3-phosphate + Ethanolamine (R07388, EC 3.1.4.39). Catalysed by ectonucleotide pyrophosphatase/phosphodiesterase family member 2: ENPP2 (107533177); lysophospholipase D: GDPD1 (107530169), GDPD3 (107541505).
(R)-Lipoate <=> Lipoyl-AMP. ATP + (R)-Lipoate <=> Diphosphate + Lipoyl-AMP (R07770, EC 6.3.1.20). Catalysed by medium-chain acyl-CoA ligase / lipoate-activating enzyme: 107544731.
4-Fluoromuconolactone <=> 2-Maleylacetate. 4-Fluoromuconolactone + H2O <=> 2-Maleylacetate + Hydrofluoric acid (R08121, EC 3.1.1.45). Catalysed by carboxymethylenebutenolidase: CMBL.
9-cis-Retinol <=> 9-cis-Retinal. 9-cis-Retinol + NAD+ <=> 9-cis-Retinal + NADH + H+ (R08382, EC 1.1.1.315). Catalysed by 11-cis-retinol dehydrogenase / 3alpha-hydroxysteroid dehydrogenase: RDH5.
9-cis-Retinal <=> 9-cis-Retinoic acid. 9-cis-Retinal + Oxygen + H2O <=> 9-cis-Retinoic acid + Hydrogen peroxide (R08384, EC 1.2.3.1). Catalysed by aldehyde oxidase: 107524097, 107524106, AOX1.
9-cis-Retinal <=> 9-cis-Retinoic acid. 9-cis-Retinal + NAD+ + H2O <=> 9-cis-Retinoic acid + NADH + H+ (R08385, EC 1.2.1.36). Catalysed by retinal dehydrogenase: ALDH1A3, ALDH1A1, ALDH1A2.
9-cis-Retinol <=> 9-cis-Retinal. 9-cis-Retinol + NADP+ <=> 9-cis-Retinal + NADPH + H+ (R08383, EC 1.1.1.-). Catalysed by dehydrogenase/reductase SDR family member 4: 107531714; retinol dehydrogenase 11: RDH11; retinol dehydrogenase 12: RDH12.
5alpha-Pregnane-3,20-dione <=> Allopregnanolone. 5alpha-Pregnane-3,20-dione + NADPH + H+ <=> Allopregnanolone + NADP+ (R08957, EC 1.1.1.213). Catalysed by aldo-keto reductase family 1 member C3: 107542430, 107542432.
Allopregnanolone <=> 5alpha-Pregnane-3alpha,17alpha-diol-20-one. Allopregnanolone + [Reduced NADPH---hemoprotein reductase] + Oxygen <=> 5alpha-Pregnane-3alpha,17alpha-diol-20-one + [Oxidized NADPH---hemoprotein reductase] + H2O (R13213, EC 1.14.14.19). Catalysed by steroid 17alpha-monooxygenase / 17alpha-hydroxyprogesterone deacetylase: CYP17A1.
5alpha-Pregnan-20alpha-ol-3-one <=> 5alpha-Pregnane-3alpha,20alpha-diol. 5alpha-Pregnan-20alpha-ol-3-one + NADPH + H+ <=> 5alpha-Pregnane-3alpha,20alpha-diol + NADP+ (R08960, EC 1.1.1.213). Catalysed by aldo-keto reductase family 1 member C3: 107542430, 107542432.
N-Acetyl-D-galactosamine <=> N-Acetyl-alpha-D-galactosamine 1-phosphate. N-Acetyl-D-galactosamine + ATP <=> N-Acetyl-alpha-D-galactosamine 1-phosphate + ADP (R08967, EC 2.7.1.157). Catalysed by N-acetylgalactosamine kinase: GALK2 (107534872).
Links Long-chain acyl-CoA and CoA. Long-chain acyl-CoA + H2O <=> Long-chain fatty acid + CoA (R09450, EC 3.1.2.2). Catalysed by acyl-coenzyme A thioesterase 1/2/4: ACOT4, 107533473, 107533476; acyl-coenzyme A thioesterase THEM4: THEM4 (107540780); acyl-coenzyme A thioesterase 7: ACOT7; acyl-coenzyme A thioesterase THEM5: THEM5 (107540779); acyl-coenzyme A thioesterase MBLAC2: MBLAC2 (107539617).
FADH2 <=> FAD. FAD + NADPH + H+ <=> FADH2 + NADP+ (R09520, EC 1.5.1.30). Catalysed by biliverdin reductase / flavin reductase: BLVRB.
Phosphatidylinositol-3,4,5-trisphosphate <=> 1-Phosphatidyl-1D-myo-inositol 3,4-bisphosphate. Phosphatidylinositol-3,4,5-trisphosphate + H2O <=> 1-Phosphatidyl-1D-myo-inositol 3,4-bisphosphate + Orthophosphate (R09827, EC 3.1.3.36, 3.1.3.86). Catalysed by inositol polyphosphate 5-phosphatase INPP5B/F: OCRL, INPP5B; phosphatidylinositol-3,4,5-trisphosphate 5-phosphatase 1: INPP5D (107530717); phosphatidylinositol-3,4,5-trisphosphate 5-phosphatase 2: INPPL1 (107533662); inositol polyphosphate 5-phosphatase INPP5E: INPP5E; synaptojanin: SYNJ2, SYNJ1.
Leukotriene C4 <=> Leukotriene D4. Leukotriene C4 + H2O <=> Leukotriene D4 + L-Glutamate (R09875, EC 3.4.19.14). Catalysed by gamma-glutamyltranspeptidase / glutathione hydrolase / leukotriene-C4 hydrolase: GGT1, GGT5.
2,3-Epoxymenaquinone <=> Menaquinol. 2,3-Epoxymenaquinone + Gla protein + H2O <=> Menaquinol + Gla protein precursor + CO2 + Oxygen (R09991, EC 4.1.1.90). Catalysed by vitamin K-dependent gamma-carboxylase: GGCX.
2,3-Epoxymenaquinone <=> Menaquinone. 2,3-Epoxymenaquinone + Dithiothreitol <=> Menaquinone + Oxidized dithiothreitol + H2O (R09992, EC 1.17.4.4). Catalysed by vitamin-K-epoxide reductase (warfarin-sensitive): VKORC1L1, VKORC1.
Linamarin <=> Acetone cyanohydrin. Linamarin + H2O <=> Acetone cyanohydrin + beta-D-Glucose (R10040, EC 3.2.1.21). Catalysed by beta-glucosidase: 107541224.
N-Acetylaspartylglutamylglutamate <=> N-Acetylaspartylglutamate. N-Acetylaspartylglutamylglutamate + H2O <=> N-Acetylaspartylglutamate + L-Glutamate (R10688, EC 3.4.17.21). Catalysed by glutamate carboxypeptidase II (folate hydrolase 1): FOLH1 (107532373).
N-Acetylaspartylglutamate <=> N-Acetyl-L-aspartate. ATP + N-Acetyl-L-aspartate + L-Glutamate <=> ADP + Orthophosphate + N-Acetylaspartylglutamate (R10678, EC 6.3.2.41, 6.3.2.42). Catalysed by beta-citrylglutamate/N-acetylaspartylglutamate synthase: RIMKLB; N-acetylaspartylglutamate/N-acetylaspartylglutamylglutamate synthase: RIMKLA (107531164).
N-Acetylaspartylglutamate <=> N-Acetyl-L-aspartate. N-Acetylaspartylglutamate + H2O <=> N-Acetyl-L-aspartate + L-Glutamate (R10687, EC 3.4.17.21). Catalysed by glutamate carboxypeptidase II (folate hydrolase 1): FOLH1.
N-Acetylaspartylglutamylglutamate <=> N-Acetylaspartylglutamate. ATP + N-Acetylaspartylglutamate + L-Glutamate <=> ADP + Orthophosphate + N-Acetylaspartylglutamylglutamate (R10693, EC 6.3.2.42). Catalysed by N-acetylaspartylglutamate/N-acetylaspartylglutamylglutamate synthase: RIMKLA.
Very-long-chain (3R)-3-hydroxyacyl-CoA <=> Very-long-chain 3-oxoacyl-CoA. Very-long-chain (3R)-3-hydroxyacyl-CoA + NADP+ <=> Very-long-chain 3-oxoacyl-CoA + NADPH + H+ (R10826, EC 1.1.1.330). Catalysed by 17beta-estradiol 17-dehydrogenase / very-long-chain 3-oxoacyl-CoA reductase: HSD17B12, 107536738.
Very-long-chain (3R)-3-hydroxyacyl-CoA <=> Very-long-chain trans-2,3-dehydroacyl-CoA. Very-long-chain (3R)-3-hydroxyacyl-CoA <=> Very-long-chain trans-2,3-dehydroacyl-CoA + H2O (R10827, EC 4.2.1.134). Catalysed by very-long-chain (3R)-3-hydroxyacyl-CoA dehydratase: HACD2 (107527243), HACD4 (107531444), HACD3 (107533796), HACD1 (107540621).
1-Phosphatidyl-1D-myo-inositol 3,5-bisphosphate <=> 1-Phosphatidyl-1D-myo-inositol 5-phosphate. 1-Phosphatidyl-1D-myo-inositol 3,5-bisphosphate + H2O <=> 1-Phosphatidyl-1D-myo-inositol 5-phosphate + Orthophosphate (R10928, EC 3.1.3.95). Catalysed by myotubularin: MTM1; myotubularin-related protein 1/2: MTMR2 (107532426), MTMR1 (107544163); myotubularin-related protein 3/4: MTMR3 (107526194), MTMR4 (107535271); myotubularin-related protein 6/7/8: MTMR7 (107534041), MTMR8 (107534894), MTMR6 (107546460); myotubularin-related protein 14: MTMR14 (107534762).
1-Phosphatidyl-1D-myo-inositol 5-phosphate <=> 1-Phosphatidyl-D-myo-inositol 4,5-bisphosphate. ATP + 1-Phosphatidyl-1D-myo-inositol 5-phosphate <=> ADP + 1-Phosphatidyl-D-myo-inositol 4,5-bisphosphate (R05803, EC 2.7.1.149). Catalysed by 1-phosphatidylinositol-5-phosphate 4-kinase: PIP4K2B (107529021), PIP4K2C (107546228), PIP4K2A (107546348).
(S)-2-Aminobutanoate <=> 2-Oxobutanoate. (S)-2-Aminobutanoate + 2-Oxoglutarate <=> 2-Oxobutanoate + L-Glutamate (R10991, EC 2.6.1.42). Catalysed by branched-chain amino acid aminotransferase: BCAT1, BCAT2.
(S)-2-Aminobutanoate <=> 2-Oxobutanoate. L-Alanine + 2-Oxobutanoate <=> Pyruvate + (S)-2-Aminobutanoate (R10992, EC 2.6.1.44). Catalysed by alanine-glyoxylate transaminase / (R)-3-amino-2-methylpropionate-pyruvate transaminase: AGXT2.
(S)-2-Aminobutanoate <=> gamma-L-Glutamyl-L-2-aminobutyrate. ATP + L-Glutamate + (S)-2-Aminobutanoate <=> ADP + Orthophosphate + gamma-L-Glutamyl-L-2-aminobutyrate (R10993, EC 6.3.2.2). Catalysed by glutamate---cysteine ligase catalytic subunit: GCLC; glutamate---cysteine ligase regulatory subunit: GCLM.
gamma-L-Glutamyl-L-2-aminobutyrate <=> Ophthalmate. ATP + gamma-L-Glutamyl-L-2-aminobutyrate + Glycine <=> ADP + Orthophosphate + Ophthalmate (R10994, EC 6.3.2.3). Catalysed by glutathione synthase: GSS.
Isomaltose <=> D-Glucose. Isomaltose + H2O <=> alpha-D-Glucose + D-Glucose (R01718, EC 3.2.1.10). Catalysed by sucrase-isomaltase: SI.
1-Phosphatidyl-1D-myo-inositol 3,5-bisphosphate <=> 1-Phosphatidyl-1D-myo-inositol 3-phosphate. 1-Phosphatidyl-1D-myo-inositol 3,5-bisphosphate + H2O <=> 1-Phosphatidyl-1D-myo-inositol 3-phosphate + Orthophosphate (R12124, EC 3.1.3.-). Catalysed by phosphatidylinositol 3,5-bisphosphate 5-phosphatase: FIG4 (107540713).
Polyprenol <=> Dolichol. Dolichol + NADP+ <=> Polyprenol + NADPH + H+ (R12299, EC 1.3.1.94). Catalysed by 3-oxo-5-alpha-steroid 4-dehydrogenase 3 / polyprenol reductase: SRD5A3.
Dolichol <=> Dolichyl phosphate. CTP + Dolichol <=> CDP + Dolichyl phosphate (R01018, EC 2.7.1.108). Catalysed by dolichol kinase: DOLK (107524700).
Dolichol <=> Dolichal. Dolichol + NADP+ <=> Dolichal + NADPH + H+ (R13403, EC 1.1.1.441). Catalysed by polyprenol dehydrogenase [NAD(P)H]: DHRSX (107542467).
Dolichal <=> ditrans,polycis-Polyprenal. Dolichal + NADP+ <=> ditrans,polycis-Polyprenal + NADPH + H+ (R13444, EC 1.3.1.94). Catalysed by 3-oxo-5-alpha-steroid 4-dehydrogenase 3 / polyprenol reductase: SRD5A3.
C22972 <=> C22966 + Hexadecanoic acid. C22972 + H2O <=> C22966 + Hexadecanoic acid (R12687, EC 3.-.-.-). Catalysed by GPI inositol-deacylase: PGAP1.
C22966 <=> C22967. C22966 + H2O <=> C22967 + Unsaturated fatty acid (R13395, EC 3.1.1.-). Catalysed by post-GPI attachment to proteins factor 3: PGAP3.
Daidzin <=> Daidzein. Daidzin + H2O <=> Daidzein + beta-D-Glucose (R13051, EC 3.2.1.21). Catalysed by beta-glucosidase: 107541224.
Sialyl-3-paragloboside <=> IV4GalNAcb-SPG ganglioside. Sialyl-3-paragloboside + UDP-N-acetyl-D-galactosamine <=> IV4GalNAcb-SPG ganglioside + UDP (R13169, EC 2.4.1.165). Catalysed by beta-1,4-N-acetylgalactosaminyltransferase 2: B4GALNT2 (107539166).
Globo-H <=> Globo-A. Globo-H + UDP-N-acetyl-D-galactosamine <=> Globo-A + UDP (R13171, EC 2.4.1.40). Catalysed by histo-blood group ABO system transferase: ABO.
Globo-H <=> Globo-B. Globo-H + UDP-D-galactose <=> Globo-B + UDP (R13172, EC 2.4.1.37). Catalysed by histo-blood group ABO system transferase: ABO.
5alpha-Pregnane-3,20-dione <=> 5alpha-Pregnan-17alpha-ol-3,20-dione. 5alpha-Pregnane-3,20-dione + [Reduced NADPH---hemoprotein reductase] + Oxygen <=> 5alpha-Pregnan-17alpha-ol-3,20-dione + [Oxidized NADPH---hemoprotein reductase] + H2O (R13212, EC 1.14.14.19). Catalysed by steroid 17alpha-monooxygenase / 17alpha-hydroxyprogesterone deacetylase: CYP17A1.
(GlcN)1 (Man)3 (EtN)2 (P)2 (protein)1 (Ino-P)1 <=> (GalNAc)1 (GlcN)1 (Man)3 (EtN)2 (P)2 (protein)1 (Ino-P)1. UDP-N-acetyl-D-galactosamine + G13046 <=> UDP + G13350 (R13390). Catalysed by post-GPI attachment to proteins factor 4: PGAP4 (107546570).
(GalNAc)1 (GlcN)1 (Man)3 (EtN)2 (P)2 (protein)1 (Ino-P)1 <=> (Gal)1 (GalNAc)1 (GlcN)1 (Man)3 (EtN)2 (P)2 (protein)1 (Ino-P)1. UDP-D-galactose + G13350 <=> UDP + G13351 (R13391, EC 2.4.1.62). Catalysed by ganglioside galactosyltransferase: B3GALT4.
Polyprenol <=> ditrans,polycis-Polyprenal. Polyprenol + NAD+ <=> ditrans,polycis-Polyprenal + NADH + H+ (R13402, EC 1.1.1.441). Catalysed by polyprenol dehydrogenase [NAD(P)H]: DHRSX.
21-Deoxycortisol <=> 11beta-Hydroxyandrost-4-ene-3,17-dione. 21-Deoxycortisol + [Reduced NADPH---hemoprotein reductase] + Oxygen <=> 11beta-Hydroxyandrost-4-ene-3,17-dione + Acetate + [Oxidized NADPH---hemoprotein reductase] + H2O (R13460, EC 1.14.14.32). Catalysed by steroid 17alpha-monooxygenase / 17alpha-hydroxyprogesterone deacetylase: CYP17A1.
Acyl-[acyl-carrier protein] + Malonyl-[acyl-carrier protein] <=> 3-Oxoacyl-[acyl-carrier protein] + CO2 + Acyl-carrier protein (R02768, EC 2.3.1.179). Catalysed by 3-oxoacyl-[acyl-carrier-protein] synthase II: OXSM.

## Other genes on the map
UQCRFS1 (107535868): cytochrome b-c1 complex subunit Rieske, mitochondrial [K00411; EC 7.1.1.8]
CYC1 (107539987): ubiquinol-cytochrome c reductase cytochrome c1 subunit [K00413]
UQCRC1 (107529428): ubiquinol-cytochrome c reductase core subunit 1 [K00414]
UQCRC2 (107544787): ubiquinol-cytochrome c reductase core subunit 2 [K00415]
UQCRH (107526734): ubiquinol-cytochrome c reductase subunit 6 [K00416]
UQCRB (107526155): ubiquinol-cytochrome c reductase subunit 7 [K00417]
UQCRQ (107525429): ubiquinol-cytochrome c reductase subunit 8 [K00418]
UQCR10 (107526245): ubiquinol-cytochrome c reductase subunit 9 [K00419]
UQCR11 (107534585): ubiquinol-cytochrome c reductase subunit 10 [K00420]
SCD5 (107537146): stearoyl-CoA desaturase 5 [K00507; EC 1.14.19.1]
SCD (107542631): acyl-CoA desaturase [K00507; EC 1.14.19.1]
B3GAT1 (107539435): galactosylgalactosylxylosylprotein 3-beta-glucuronosyltransferase 1 [K00735; EC 2.4.1.135]
ST6GAL2 (107528699): beta-galactoside alpha-2,6-sialyltransferase 2 [K00779; EC 2.4.3.1]
ATP4A (107543398): potassium-transporting ATPase alpha chain 1 isoform X1 [K01542; EC 7.2.2.19]
ATP4B (107536947): potassium-transporting ATPase subunit beta [K01543; EC 7.2.2.19]
ATP12A (107529938): LOW QUALITY PROTEIN: potassium-transporting ATPase alpha chain 2 [K01544; EC 7.2.2.19]
GLCE (107525844): D-glucuronyl C5-epimerase [K01793; EC 5.1.3.17]
ATP5PB (107545353): F-type H+-transporting ATPase subunit b [K02127]
ATP5MC2 (107528314): F-type H+-transporting ATPase subunit c [K02128]
ATP5MC3 (107532653): F-type H+-transporting ATPase subunit c [K02128]
ATP5MC1 (107544238): F-type H+-transporting ATPase subunit c [K02128]
ATP5MF (107540911): F-type H+-transporting ATPase subunit f [K02130]
ATP5PF (107525471): F-type H+-transporting ATPase subunit 6 [K02131]
107535181: F-type H+-transporting ATPase subunit 6 [K02131]
107545884: F-type H+-transporting ATPase subunit alpha [K02132]
ATP5F1A (107546612): F-type H+-transporting ATPase subunit alpha [K02132]
ATP5F1B (107546226): ATP synthase subunit beta, mitochondrial [K02133; EC 7.1.2.2]
ATP5F1D (107534577): F-type H+-transporting ATPase subunit delta [K02134]
ATP5F1E (107529805): F-type H+-transporting ATPase subunit epsilon [K02135]
ATP5F1C (107542453): F-type H+-transporting ATPase subunit gamma [K02136]
ATP5PO (107541270): F-type H+-transporting ATPase subunit O [K02137]
ATP5PD (107536637): F-type H+-transporting ATPase subunit d [K02138]
ATP5MG (107530777): F-type H+-transporting ATPase subunit g [K02140]
ATP6V1H (107533168): V-type proton ATPase subunit H isoform X1 [K02144]
ATP6V1A (107527450): V-type proton ATPase catalytic subunit A [K02145; EC 7.1.2.2]
ATP6V0D2 (107526501): V-type proton ATPase subunit d 2 [K02146]
ATP6V0D1 (107542898): V-type proton ATPase subunit d 1 [K02146]
ATP6V1B1 (107529232): V-type proton ATPase subunit B, kidney isoform [K02147]
ATP6V1B2 (107535436): V-type proton ATPase subunit B, brain isoform isoform X1 [K02147]
ATP6V1C2 (107543537): V-type proton ATPase subunit C 2 isoform X1 [K02148]
ATP6V1C1 (107546034): V-type proton ATPase subunit C 1 [K02148]
ATP6V1D (107545675): V-type proton ATPase subunit D [K02149]
ATP6V1E1 (107537725): V-type proton ATPase subunit E 1 isoform X1 [K02150]
ATP6V1E2 (107540259): V-type proton ATPase subunit E 2 isoform X1 [K02150]
ATP6V1F (107537379): V-type proton ATPase subunit F [K02151]
ATP6V1G1 (107535447): V-type proton ATPase subunit G 1 [K02152]
ATP6V1G2 (107539005): V-type proton ATPase subunit G 2 [K02152]
ATP6V1G3 (107540244): V-type proton ATPase subunit G 3 [K02152]
ATP6V0E1 (107528641): V-type proton ATPase subunit e 1 [K02153]
ATP6V0A1 (107528935): V-type proton ATPase 116 kDa subunit a isoform X1 [K02154]
ATP6V0A2 (107529651): V-type proton ATPase 116 kDa subunit a [K02154]
TCIRG1 (107537406): V-type proton ATPase 116 kDa subunit a [K02154]
ATP6V0A4 (107544475): V-type proton ATPase 116 kDa subunit a [K02154]
ATP6V0C (107533366): V-type proton ATPase 16 kDa proteolipid subunit [K02155]
COX11 (107532724): cytochrome c oxidase assembly protein COX11, mitochondrial [K02258]
COX17 (107527217): cytochrome c oxidase copper chaperone [K02260]
COX4I1 (107525138): cytochrome c oxidase subunit 4 isoform 1, mitochondrial [K02263]
COX5A (107535180): cytochrome c oxidase subunit 5a [K02264]
COX5B (107543928): cytochrome c oxidase subunit 5b [K02265]
COX6A1 (107528502): cytochrome c oxidase subunit 6a [K02266]
COX6C (107526132): cytochrome c oxidase subunit 6c [K02268]
COX7B (107532759): cytochrome c oxidase subunit 7B, mitochondrial [K02271]
COX7C (107535080): cytochrome c oxidase subunit 7c [K02272]
COX8A (107539792): cytochrome c oxidase subunit 8 [K02273]
FUOM (107532106): fucose mutarotase [K02431; EC 5.1.3.29]
GNPDA1 (107531502): glucosamine-6-phosphate isomerase 1 [K02564; EC 3.5.99.6]
GNPDA2 (107532465): glucosamine-6-phosphate isomerase 2 isoform X1 [K02564; EC 3.5.99.6]
NDST1 (107535225): bifunctional heparan sulfate N-deacetylase/N-sulfotransferase 1 isoform X1 [K02576; EC 3.5.1.-, 2.8.2.8]
NDST2 (107545836): bifunctional heparan sulfate N-deacetylase/N-sulfotransferase 2 isoform X1 [K02577; EC 3.5.1.-, 2.8.2.8]
NDST3 (107527842): bifunctional heparan sulfate N-deacetylase/N-sulfotransferase 3 [K02578; EC 3.5.1.-, 2.8.2.8]
NDST4 (107527843): bifunctional heparan sulfate N-deacetylase/N-sulfotransferase 4 [K02579; EC 3.5.1.-, 2.8.2.8]
SLC33A1 (107544688): MFS transporter, PAT family, solute carrier family 33 (acetyl-CoA transportor), member 1 [K03372; EC 2.3.1.-]
ATP6V0B (107526759): V-type proton ATPase 21 kDa proteolipid subunit [K03661]
ATP6AP1 (107544152): V-type proton ATPase subunit S1 [K03662]
ST3GAL6 (107527090): type 2 lactosamine alpha-2,3-sialyltransferase isoform X1 [K03792; EC 2.4.3.6]
NDUFS4 (107527139): NADH dehydrogenase (ubiquinone) Fe-S protein 4 [K03937]
NDUFS5 (107541682): NADH dehydrogenase (ubiquinone) Fe-S protein 5 [K03938]
NDUFS6 (107536438): NADH dehydrogenase (ubiquinone) Fe-S protein 6 [K03939]
NDUFV3 (107541255): NADH dehydrogenase (ubiquinone) flavoprotein 3 [K03944]
NDUFA1 (107544459): NADH dehydrogenase (ubiquinone) 1 alpha subcomplex subunit 1 [K03945]
NDUFA2 (107538019): NADH dehydrogenase (ubiquinone) 1 alpha subcomplex subunit 2 [K03946]
NDUFA3 (107540461): NADH dehydrogenase (ubiquinone) 1 alpha subcomplex subunit 3 [K03947]
COXFA4 (107541745): NADH dehydrogenase (ubiquinone) 1 alpha subcomplex subunit 4 [K03948]
COXFA4L2 (107546145): NADH dehydrogenase (ubiquinone) 1 alpha subcomplex subunit 4 [K03948]
NDUFA5 (107537362): NADH dehydrogenase (ubiquinone) 1 alpha subcomplex subunit 5 [K03949]
NDUFA6 (107534966): NADH dehydrogenase (ubiquinone) 1 alpha subcomplex subunit 6 [K03950]
NDUFA7 (107529899): NADH dehydrogenase (ubiquinone) 1 alpha subcomplex subunit 7 [K03951]
NDUFA8 (107535463): NADH dehydrogenase (ubiquinone) 1 alpha subcomplex subunit 8 [K03952]
NDUFA9 (107538925): NADH dehydrogenase (ubiquinone) 1 alpha subcomplex subunit 9 [K03953]
NDUFA10 (107530036): NADH dehydrogenase (ubiquinone) 1 alpha subcomplex subunit 10 [K03954]
NDUFAB1 (107544741): NADH dehydrogenase (ubiquinone) 1 alpha/beta subcomplex 1, acyl-carrier protein [K03955]
NDUFA11 (107525744): NADH dehydrogenase (ubiquinone) 1 alpha subcomplex subunit 11 [K03956]
NDUFB1 (107531597): NADH dehydrogenase (ubiquinone) 1 beta subcomplex subunit 1 [K03957]
NDUFB2 (107531090): NADH dehydrogenase (ubiquinone) 1 beta subcomplex subunit 2 [K03958]
NDUFB3 (107533940): NADH dehydrogenase (ubiquinone) 1 beta subcomplex subunit 3 [K03959]
NDUFB4 (107527222): NADH dehydrogenase (ubiquinone) 1 beta subcomplex subunit 4 [K03960]
NDUFB5 (107541115): NADH dehydrogenase (ubiquinone) 1 beta subcomplex subunit 5 [K03961]
NDUFB6 (107545037): NADH dehydrogenase (ubiquinone) 1 beta subcomplex subunit 6 [K03962]
NDUFB7 (107542370): NADH dehydrogenase (ubiquinone) 1 beta subcomplex subunit 7 [K03963]
NDUFB8 (107542596): NADH dehydrogenase (ubiquinone) 1 beta subcomplex subunit 8 [K03964]
NDUFB9 (107539525): NADH dehydrogenase (ubiquinone) 1 beta subcomplex subunit 9 [K03965]
NDUFB10 (107533387): NADH dehydrogenase (ubiquinone) 1 beta subcomplex subunit 10 [K03966]
NDUFC1 (107534919): NADH dehydrogenase (ubiquinone) 1 subunit C1 [K03967]
NDUFC2 (107524435): NADH dehydrogenase (ubiquinone) 1 subunit C2 [K03968]
GPAA1 (107539951): GPI-anchor transamidase subunit GAA1 [K05289]
PIGK (107540107): GPI-anchor transamidase subunit K [K05290]
PIGS (107528776): GPI-anchor transamidase subunit S [K05291]
PIGT (107530909): GPI-anchor transamidase subunit T [K05292]
PIGU (107537211): GPI-anchor transamidase subunit U [K05293]
107533212: cytochrome c [K08738]
107536673: cytochrome c [K08738]
CYCS (107540285): cytochrome c [K08738]
B4GALNT3 (107546417): beta-1,4-N-acetylgalactosaminyltransferase 3 [K09656; EC 2.4.1.244]
B4GALNT4 (107542329): N-acetyl-beta-glucosaminyl-glycoprotein 4-beta-N-acetylgalactosaminyltransferase 1 [K09657; EC 2.4.1.244]
CHST8 (107543382): carbohydrate 4-sulfotransferase 8 [K09672; EC 2.8.2.-]
CHST9 (107524149): carbohydrate 4-sulfotransferase 9 [K09673; EC 2.8.2.-]
CHST10 (107534528): carbohydrate sulfotransferase 10 isoform X1 [K09674; EC 2.8.2.-]
FADS1 (107527686): fatty acid desaturase 1 isoform X1 [K10224; EC 1.14.19.44]
NDUFB11 (107541449): NADH dehydrogenase (ubiquinone) 1 beta subcomplex subunit 11 [K11351]
NDUFA12 (107544115): NADH dehydrogenase (ubiquinone) 1 alpha subcomplex subunit 12 [K11352]
NDUFA13 (107535361): NADH dehydrogenase (ubiquinone) 1 alpha subcomplex subunit 13 [K11353]
PDHX (107531979): dihydrolipoamide dehydrogenase-binding protein of pyruvate dehydrogenase complex [K13997]
PFKFB1 (107543148): 6-phosphofructo-2-kinase/fructose-2, 6-bisphosphatase 1 isoform X1 [K19028; EC 2.7.1.105, 3.1.3.46]
PFKFB2 (107538920): 6-phosphofructo-2-kinase/fructose-2, 6-bisphosphatase 2 isoform X1 [K19029; EC 2.7.1.105, 3.1.3.46]
PFKFB4 (107529427): 6-phosphofructo-2-kinase/fructose-2, 6-bisphosphatase 4 isoform X1 [K19030; EC 2.7.1.105, 3.1.3.46]

## Modules complete in this genome
Steroid hormone biosynthesis, cholesterol => pregnenolone => progesterone (M00107)
C21-Steroid hormone biosynthesis, progesterone => cortisol/cortisone (M00109)
C19/C18-Steroid hormone biosynthesis, pregnenolone => androstenedione => estrone (M00110)
Serine biosynthesis, glycerate-3P => serine (M00020)
GABA (gamma-Aminobutyrate) shunt (M00027)
Thyroid hormone biosynthesis, tyrosine => triiodothyronine/thyroxine (M00043)
C10-C20 isoprenoid biosynthesis, non-plant eukaryotes (M00367)
Urea cycle (M00029)
Methionine degradation (M00035)
Ubiquinone biosynthesis, eukaryotes, 4-hydroxybenzoate + polyprenyl-PP => ubiquinone (M00128)
Pyrimidine degradation, uracil => beta-alanine, thymine => 3-aminoisobutanoate (M00046)
De novo purine biosynthesis, PRPP + glutamine => IMP (M00048)
Adenine ribonucleotide biosynthesis, IMP => ADP,ATP (M00049)
Guanine ribonucleotide biosynthesis, IMP => GDP,GTP (M00050)
Pyrimidine ribonucleotide biosynthesis, UMP => UDP/UTP,CDP/CTP (M00052)
Inositol phosphate metabolism, PI=> PIP2 => Ins(1,4,5)P3 => Ins(1,3,4,5)P4 (M00130)
Inositol phosphate metabolism, Ins(1,3,4,5)P4 => Ins(1,3,4)P3 => myo-inositol (M00131)
Inositol phosphate metabolism, Ins(1,3,4)P3 => phytate (M00132)
Polyamine biosynthesis, arginine => ornithine => putrescine (M00134)
Lysine degradation, lysine => saccharopine => acetoacetyl-CoA (M00032)
Deoxyribonucleotide biosynthesis, ADP/GDP/CDP/UDP => dATP/dGTP/dCTP/dUTP (M00053)
Methionine salvage pathway (M00034)
Leucine degradation, leucine => acetoacetate + acetyl-CoA (M00036)
beta-Oxidation, acyl-CoA synthesis (M00086)
GABA biosynthesis, eukaryotes, putrescine => GABA (M00135)
GPI-anchor biosynthesis, core oligosaccharide (M00065)
Lactosylceramide biosynthesis (M00066)
C1-unit interconversion, eukaryotes (M00141)
N-glycan precursor biosynthesis (M00055)
Glycosaminoglycan biosynthesis, linkage tetrasaccharide (M00057)
Glycosaminoglycan biosynthesis, chondroitin sulfate backbone (M00058)
Glycosaminoglycan biosynthesis, heparan sulfate backbone (M00059)
Cysteine biosynthesis, homocysteine + serine => cysteine (M00338)
Melatonin biosynthesis, animals, tryptophan => serotonin => melatonin (M00037)
Tryptophan metabolism, tryptophan => kynurenine => 2-aminomuconate (M00038)
Catecholamine biosynthesis, tyrosine => dopamine => noradrenaline => adrenaline (M00042)
Tyrosine degradation, tyrosine => homogentisate (M00044)
Histidine degradation, histidine => N-formiminoglutamate => glutamate (M00045)
Creatine pathway (M00047)
NADH dehydrogenase (ubiquinone) Fe-S protein/flavoprotein complex, mitochondria (M00143)
NADH dehydrogenase (ubiquinone) 1 alpha subcomplex (M00146)
NADH dehydrogenase (ubiquinone) 1 beta subcomplex (M00147)
Succinate dehydrogenase (ubiquinone) (M00148)
Citrate cycle, first carbon oxidation, oxaloacetate => 2-oxoglutarate (M00010)
Citrate cycle, second carbon oxidation, 2-oxoglutarate => oxaloacetate (M00011)
Glycolysis, core module involving three-carbon compounds (M00002)
Gluconeogenesis, oxaloacetate => fructose-6P (M00003)
Pentose phosphate pathway (Pentose phosphate cycle) (M00004)
PRPP biosynthesis, ribose-5P => PRPP (M00005)
Pentose phosphate pathway, oxidative phase, glucose-6P => ribulose-5P (M00006)
Glycolysis (Embden-Meyerhof pathway), glucose => pyruvate (M00001)
Glutathione biosynthesis, glutamate => glutathione (M00118)
Fatty acid elongation in endoplasmic reticulum (M00415)
Pentose phosphate pathway, non-oxidative phase, fructose-6P => ribose-5P (M00007)
Citrate cycle (TCA cycle, Krebs cycle) (M00009)
Cholecalciferol biosynthesis (M00103)
Conjugated bile acid biosynthesis, cholate => taurocholate/glycocholate (M00106)
Glucuronate pathway (uronate pathway) (M00014)
Proline biosynthesis, glutamate => proline (M00015)
Coenzyme A biosynthesis, pantothenate => CoA (M00120)
C5 isoprenoid biosynthesis, mevalonate pathway (M00095)
Acylglycerol degradation (M00098)
Sphingosine biosynthesis (M00099)
Sphingosine degradation (M00100)
Cholesterol biosynthesis, FPP => cholesterol (M00101)
Propanoyl-CoA metabolism, propanoyl-CoA => succinyl-CoA (M00741)
UDP-Glc biosynthesis, Glc => UDP-Glc (M00549)
Betaine biosynthesis, choline => betaine (M00555)
Glycine cleavage system (M00621)
Galactose degradation, Leloir pathway, galactose => alpha-D-glucose-1P (M00632)
UDP-Gal biosynthesis, Gal => UDP-Gal (M00554)
Sulfoglycolipids biosynthesis, ceramide/1-alkyl-2-acylglycerol => sulfatide/seminolipid (M00067)
Glycosphingolipid biosynthesis, globo-series, LacCer => Gb4Cer (M00068)
Glycosphingolipid biosynthesis, ganglio series, LacCer => GT3 (M00069)
Glycosphingolipid biosynthesis, lacto-series, LacCer => Lc4Cer (M00070)
Glycosphingolipid biosynthesis, neolacto-series, LacCer => nLc4Cer (M00071)
N-glycosylation by oligosaccharyltransferase (M00072)
N-glycan precursor trimming (M00073)
N-glycan biosynthesis, complex type (M00075)
V-type ATPase, eukaryotes (M00160)
Heparan sulfate degradation (M00078)
Keratan sulfate degradation (M00079)
Fatty acid biosynthesis, initiation (M00082)
Fatty acid biosynthesis, elongation (M00083)
Pyruvate oxidation, pyruvate => acetyl-CoA (M00307)
Fatty acid elongation in mitochondria (M00085)
beta-Oxidation (M00087)
Triacylglycerol biosynthesis (M00089)
Phosphatidylcholine (PC) biosynthesis, choline => PC (M00090)
Phosphatidylcholine (PC) biosynthesis, PE => PC (M00091)
Phosphatidylethanolamine (PE) biosynthesis, ethanolamine => PE (M00092)
Ceramide biosynthesis (M00094)
beta-Oxidation, peroxisome, VLCFA (M00861)
Heme biosynthesis, animals and fungi, glycine => heme (M00868)
Tetrahydrobiopterin biosynthesis, GTP => BH4 (M00842)
Arginine biosynthesis, ornithine => arginine (M00844)
Glycogen degradation, glycogen => glucose-6P (M00855)
Glycogen biosynthesis, glucose-1P => glycogen/starch (M00854)
Lipoic acid biosynthesis, eukaryotes, octanoyl-ACP => dihydrolipoyl-H (M00882)
Lipoic acid biosynthesis, animals and bacteria, octanoyl-ACP => dihydrolipoyl-H => dihydrolipoyl-E2 (M00883)
Molybdenum cofactor biosynthesis, GTP => molybdenum cofactor (M00880)
UDP-GlcNAc biosynthesis, eukaryotes, Fru-6P => UDP-GlcNAc (M00892)
O-glycan biosynthesis, mannose type (core M3) (M00872)
beta-Oxidation, peroxisome, tri/dihydroxycholestanoyl-CoA => choloyl/chenodeoxycholoyl-CoA (M00862)
Proline degradation, proline => glutamate (M00970)
Proline metabolism (M00972)
Guanine ribonucleotide degradation, GMP => Urate (M00959)
CMP-Neu5Ac/Neu5Gc biosynthesis, animals, UDP-GlcNAc => CMP-Neu5Ac => CMP-Neu5Gc (M00955)
Betaine metabolism, animals, betaine => glycine (M00974)
Adenine ribonucleotide degradation, AMP => Urate (M00958)
NAD biosynthesis, tryptophan => quinolinate => NAD (M00912)
GDP-L-Fuc biosynthesis, GDP-Man => GDP-L-Fuc (M01016)
GPI-anchor remodeling (M00983)
UDP-GlcNAc biosynthesis, GlcNAc => UDP-GlcNAc (M01003)
GDP-Man biosynthesis, Man => GDP-Man (M01015)
GDP-L-Fuc biosynthesis, L-Fuc => GDP-L-Fuc (M01001)
GDP-Man biosynthesis, Fru-6P => GDP-Man (M01000)
C19-Steroid hormone biosynthesis, pregnenolone => testosterone => dihydrotestosterone (M00976)

## Related pathways
Glycolysis / Gluconeogenesis; Citrate cycle (TCA cycle); Pentose phosphate pathway; Pentose and glucuronate interconversions; Fructose and mannose metabolism; Galactose metabolism; Ascorbate and aldarate metabolism; Fatty acid biosynthesis; Fatty acid elongation; Fatty acid degradation; Steroid biosynthesis; Primary bile acid biosynthesis; Ubiquinone and other terpenoid-quinone biosynthesis; Steroid hormone biosynthesis; Oxidative phosphorylation; Arginine biosynthesis; Purine metabolism; Caffeine metabolism; Pyrimidine metabolism; Alanine, aspartate and glutamate metabolism; Glycine, serine and threonine metabolism; Cysteine and methionine metabolism; Valine, leucine and isoleucine degradation; Valine, leucine and isoleucine biosynthesis; Lysine degradation; Arginine and proline metabolism; Histidine metabolism; Tyrosine metabolism; Phenylalanine metabolism; Tryptophan metabolism; Phenylalanine, tyrosine and tryptophan biosynthesis; beta-Alanine metabolism; Taurine and hypotaurine metabolism; Phosphonate and phosphinate metabolism; Selenocompound metabolism; D-Amino acid metabolism; Glutathione metabolism; Starch and sucrose metabolism; N-Glycan biosynthesis; Other glycan degradation; Mucin type O-glycan biosynthesis; Various types of N-glycan biosynthesis; Other types of O-glycan biosynthesis; Mannose type O-glycan biosynthesis; Amino sugar and nucleotide sugar metabolism; Neomycin, kanamycin and gentamicin biosynthesis; Glycosaminoglycan degradation; Glycosaminoglycan biosynthesis - chondroitin sulfate / dermatan sulfate; Glycosaminoglycan biosynthesis - keratan sulfate; Glycosaminoglycan biosynthesis - heparan sulfate / heparin; Glycerolipid metabolism; Inositol phosphate metabolism; Glycosylphosphatidylinositol (GPI)-anchor biosynthesis; Glycerophospholipid metabolism; Ether lipid metabolism; Arachidonic acid metabolism; Linoleic acid metabolism; alpha-Linolenic acid metabolism; Sphingolipid metabolism; Glycosphingolipid biosynthesis - lacto and neolacto series; Glycosphingolipid biosynthesis - globo and isoglobo series; Glycosphingolipid biosynthesis - ganglio series; Pyruvate metabolism; Glyoxylate and dicarboxylate metabolism; Propanoate metabolism; Butanoate metabolism; One carbon pool by folate; Thiamine metabolism; Riboflavin metabolism; Vitamin B6 metabolism; Nicotinate and nicotinamide metabolism; Pantothenate and CoA biosynthesis; Biotin metabolism; Lipoic acid metabolism; Folate biosynthesis; Retinol metabolism; Porphyrin metabolism; Terpenoid backbone biosynthesis; Nitrogen metabolism; Sulfur metabolism; Metabolism of xenobiotics by cytochrome P450; Drug metabolism - cytochrome P450; Drug metabolism - other enzymes; Biosynthesis of unsaturated fatty acids
